blankName (saracardoso/Metabolic_Models): Transport reactions (part 18 of 21)
Organism: Homo sapiens
4034 reactions and 586 genes.

reaction | equation | compartment | EC | gene rule | PMID
Transport of (24S)-24-Hydroxycholesterol, Extracellular Space, within Lipoproteins | 24-hydroxycholesterol [cytosol] → 24-hydroxycholesterol [extracellular] | several | - | - | 10998465
Transport of 25-Hydroxycholesterol, Endoplasmatic Reticulum, within Lipoproteins | 25-hydroxycholesterol [endoplasmic reticulum] → 25-hydroxycholesterol [cytosol] | several | - | - | 10998465
Transport of 25-Hydroxycholesterol, Extracellular Space, within Lipoproteins | 25-hydroxycholesterol [cytosol] → 25-hydroxycholesterol [extracellular] | several | - | - | 10998465
Transport of Desmosterol, Endoplasmatic Reticulum, within Lipoproteins | desmosterol [endoplasmic reticulum] → desmosterol [cytosol] | several | - | - | 10998465 Closed in the default model.
Transport of Desmosterol, Extracellular Space, within Lipoproteins | desmosterol [cytosol] → desmosterol [extracellular] | several | - | - | 10998465
Transport of 3-Iodo-L-Tyrosine | 3-iodo-L-tyrosine [cytosol] + Na+ [extracellular] ⇌ Na+ [cytosol] + 3-iodo-L-tyrosine [extracellular] | several | - | - | -
Transport of 3, 5-Diiodo-L-Tyrosine | 3,5-diiodo-L-tyrosine [cytosol] + Na+ [extracellular] ⇌ Na+ [cytosol] + 3,5-diiodo-L-tyrosine [extracellular] | several | - | - | -
Transport of 13-Cis-Retinoate | 13-cis-retinoate [cytosol] ⇌ 13-cis-retinoate [extracellular] | several | - | - | -
Transport of 9-Cis-Retinoate | 9-cis-retinoate [cytosol] ⇌ 9-cis-retinoate [extracellular] | several | - | - | -
2, 5-Dihydroxybenzoate Diffusion, Cytosol | 2,5-dihydroxybenzoate [cytosol] ⇌ 2,5-dihydroxybenzoate [extracellular] | several | - | - | -
Formyl-N-Acetyl-5-Methoxykynurenamine Diffusion, Cytosol | formyl-N-acetyl-5-methoxykynurenamine [cytosol] ⇌ formyl-N-acetyl-5-methoxykynurenamine [extracellular] | several | - | - | -
Peroxynitrite Diffusion, Cytosol | peroxynitrite [cytosol] ⇌ peroxynitrite [extracellular] | several | - | - | 19267456
Transport of HomocysteineThiolactone | homocysteine-thiolactone [cytosol] ⇌ homocysteine-thiolactone [extracellular] | several | - | - | 22406444
Transport (ATP-Dependent) into Extracellular Space | ATP [cytosol] + gamma-glutamyl-cysteine [cytosol] + H2O [cytosol] → ADP [cytosol] + H+ [cytosol] + Pi [cytosol] + gamma-glutamyl-cysteine [extracellular] | several | - | - | 12897433
Melatonin Diffusion, Cytosol | melatonin [cytosol] → melatonin [extracellular] | several | - | - | 15649735
6-Hydroxymelatonin Diffusion, Cytosol | 6-hydroxymelatonin [cytosol] → 6-hydroxymelatonin [extracellular] | several | - | - | -
Assumed Passive Diffusion into Extracellular Space | picolinic acid [cytosol] ⇌ picolinic acid [extracellular] | several | - | - | -
Assumed Passive Diffusion into Extracellular Space | uroporphyrin I [cytosol] ⇌ uroporphyrin I [extracellular] | several | - | - | -
Assumed Passive Diffusion into Extracellular Space | porphobilinogen [cytosol] ⇌ porphobilinogen [extracellular] | several | - | - | -
Assumed Passive Diffusion into Extracellular Space | propane-1,2-diol [cytosol] ⇌ propane-1,2-diol [extracellular] | several | - | - | -
Assumed Passive Diffusion into Extracellular Space | S-adenosylmethioninamine [cytosol] → S-adenosylmethioninamine [extracellular] | several | - | - | 12031851 Closed in the default model.
Assumed Passive Diffusion into Extracellular Space | L-xylulose [cytosol] ⇌ L-xylulose [extracellular] | several | - | - | -
Assumed Passive Diffusion into Extracellular Space | D-xylulose [cytosol] ⇌ D-xylulose [extracellular] | several | - | - | -
Assumed Passive Diffusion into Extracellular Space | D-gluconic acid [cytosol] ⇌ D-gluconic acid [extracellular] | several | - | - | -
Assumed Passive Diffusion into Extracellular Space | malonic-dialdehyde [cytosol] ⇌ malonic-dialdehyde [extracellular] | several | - | - | 7132582
Assumed Passive Diffusion into Extracellular Space | imidazole-4-acetate [extracellular] ⇌ imidazole-4-acetate [cytosol] | several | - | - | -
Passive Diffusion into Extracellular Space | sphinganine [extracellular] ⇌ sphinganine [cytosol] | several | - | - | 16009329, 25133174
MAR08737 | sphinganine [cytosol] → sphinganine [endoplasmic reticulum] | several | - | - | - Closed in the default model.
Assumed Passive Diffusion into Extracellular Space | 2-arachidonoylglycerol [cytosol] ⇌ 2-arachidonoylglycerol [extracellular] | several | - | - | 16808043, 25817877
Transport (ATP-Dependent) into Extracellular Space | 12,13-hydroxyoctadec-9(z)-enoate [cytosol] + ATP [cytosol] + H2O [cytosol] → ADP [cytosol] + H+ [cytosol] + Pi [cytosol] + 12,13-hydroxyoctadec-9(z)-enoate [extracellular] | several | - | - | 9831619, 5555776, 23104810
Transport (ATP-Dependent) into Extracellular Space | 9,10-hydroxyoctadec-12(Z)-enoate [cytosol] + ATP [cytosol] + H2O [cytosol] → ADP [cytosol] + H+ [cytosol] + Pi [cytosol] + 9,10-hydroxyoctadec-12(Z)-enoate [extracellular] | several | - | - | 9831619, 5555776, 23104810
Transport to Extracellular Space | fructose-1,6-bisphosphate [cytosol] ⇌ fructose-1,6-bisphosphate [extracellular] | several | - | - | -
Transport of Cocaine | cocaine [extracellular] ⇌ cocaine [cytosol] | several | - | - | -
Transport of Cocaine, Endoplasmic Reticulum | cocaine [cytosol] → cocaine [endoplasmic reticulum] | several | - | - | - Closed in the default model.
Transport of 5-Amino-2-Oxopentanoic Acid, Peroxisome | 5-amino-2-oxopentanoic acid [peroxisome] ⇌ 5-amino-2-oxopentanoic acid [cytosol] | several | - | - | -
Transport of 5-Amino-2-Oxopentanoic Acid, Extracellular | 5-amino-2-oxopentanoic acid [cytosol] ⇌ 5-amino-2-oxopentanoic acid [extracellular] | several | - | - | -
Transport of Lanosterol, Endoplasmic Reticulum | lanosterol [endoplasmic reticulum] → lanosterol [cytosol] | several | - | - | - Closed in the default model.
Transport of Lanosterol | lanosterol [cytosol] → lanosterol [extracellular] | several | - | - | 10998465
Dopamine 4-0-Sulfate Transport (Diffusion) | Dopamine 4-O-Sulphate [cytosol] → Dopamine 4-O-Sulphate [extracellular] | several | - | - | 23826355
Dopamine 4-O-Glucuronide Transport | ATP [cytosol] + H2O [cytosol] + Dopamine-4-O-Glucuronide [cytosol] → ADP [cytosol] + H+ [cytosol] + Pi [cytosol] + Dopamine-4-O-Glucuronide [extracellular] | several | 3.6.3.44 | ABCC1 | - Closed in the default model.
Dopamine 3-O-Glucuronide Transport | ATP [cytosol] + H2O [cytosol] + Dopamine-3-O-Glucuronide [cytosol] → ADP [cytosol] + H+ [cytosol] + Pi [cytosol] + Dopamine-3-O-Glucuronide [extracellular] | several | 3.6.3.44 | ABCC1 | 8640791 Closed in the default model.
Transport of 5-S-Glutathionyl-L-Dopa | 5-S-glutathionyl-L-dopa [cytosol] + ATP [cytosol] + H2O [cytosol] → ADP [cytosol] + H+ [cytosol] + Pi [cytosol] + 5-S-glutathionyl-L-dopa [extracellular] | several | 3.6.3.44 | RALBP1 or ABCC1 | 9164836 Closed in the default model.
Transport of 5-S-Cysteinyldopa | 5-S-cysteinyldopa [cytosol] → 5-S-cysteinyldopa [extracellular] | several | - | - | - Closed in the default model.
Transport of 4-S-Glutathionyl-5, 6-Dihydroxyindoline | ATP [cytosol] + H2O [cytosol] + 4-S-Glutathionyl-5,6-Dihydroxyindoline [cytosol] → ADP [cytosol] + H+ [cytosol] + Pi [cytosol] + 4-S-Glutathionyl-5,6-Dihydroxyindoline [extracellular] | several | - | - | - Closed in the default model.
Transport of 5-S-Cysteinyldopamine | 5-S-Cysteinyldopamine [cytosol] → 5-S-Cysteinyldopamine [extracellular] | several | - | - | - Closed in the default model.
Transport of 5-S-Glutathionyl-Dopamine | 5-S-glutathionyl-dopamine [cytosol] + ATP [cytosol] + H2O [cytosol] → ADP [cytosol] + H+ [cytosol] + Pi [cytosol] + 5-S-glutathionyl-dopamine [extracellular] | several | 3.6.3.44 | RALBP1 or ABCC1 | - Closed in the default model.
Transport of 6, 7-Dihydroxy-1, 2, 3, 4-Tetrahydroisoquinoline | 6,7-dihydroxy-1,2,3,4-tetrahydroisoquinoline [cytosol] → 6,7-dihydroxy-1,2,3,4-tetrahydroisoquinoline [extracellular] | several | - | - | 8420138 Closed in the default model.
Transport of 6, 7-Dihydroxy-1, 2, 3, 4-Tetrahydroisoquinoline | 1,2-dehydrosalsolinol [cytosol] → 1,2-dehydrosalsolinol [extracellular] | several | - | - | 8420138 Closed in the default model.
Ganglioside Ga1 (Asialo Gm1) Endocytosis | GA1 [extracellular] → GA1 [lysosome] | several | - | - | - Closed in the default model.
Lactosylceramide Endocytosis | Galactosyl Glucosyl Ceramide [extracellular] → Galactosyl Glucosyl Ceramide [Golgi apparatus] | several | - | - | - Closed in the default model.
Lactosylceramide Endocytosis | Galactosyl Glucosyl Ceramide [extracellular] → Galactosyl Glucosyl Ceramide [lysosome] | several | - | - | - Closed in the default model.
Ganglioside Gd3 Endocytosis | GD3 [extracellular] → GD3 [Golgi apparatus] | several | - | - | - Closed in the default model.
Ganglioside Gd3 Endocytosis | GD3 [extracellular] → GD3 [lysosome] | several | - | - | - Closed in the default model.
Transport of Gd3, Lysosomal | GD3 [lysosome] → GD3 [cytosol] | several | - | - | - Closed in the default model.
Ganglioside Gm1 Endocytosis | Ganglioside Gm1 [extracellular] → Ganglioside Gm1 [lysosome] | several | - | - | - Closed in the default model.
Ganglioside Gm2 Endocytosis | GM2 [extracellular] → GM2 [Golgi apparatus] | several | - | - | - Closed in the default model.
Ganglioside Gm2 Endocytosis | GM2 [extracellular] → GM2 [lysosome] | several | - | - | -
Omega Hydroxy Testosterone Transport | 19-hydroxytestosterone [cytosol] → 19-hydroxytestosterone [endoplasmic reticulum] | several | - | - | - Closed in the default model.
UDPgalactose Transport (Nuclear) | UDP-galactose [cytosol] → UDP-galactose [nucleus] | several | - | - | - Closed in the default model.
UDPgalactose Transport, Endoplasmatic Reticulum | UDP-galactose [cytosol] → UDP-galactose [endoplasmic reticulum] | several | - | - | - Closed in the default model.
Fatty Acid Intracellular Transport, Mitochondrial | (9Z,12Z,15Z,18Z)-tetracosatetraenoyl-CoA [cytosol] → (9Z,12Z,15Z,18Z)-tetracosatetraenoyl-CoA [mitochondria] | several | - | - | - Closed in the default model.
Fatty Acid Intracellular Transport, Mitochondrial | (6Z,9Z,12Z,15Z,18Z)-tetracosapentaenoyl-CoA [cytosol] → (6Z,9Z,12Z,15Z,18Z)-tetracosapentaenoyl-CoA [mitochondria] | several | - | - | - Closed in the default model.
Fatty Acid Intracellular Transport, Mitochondrial | (9Z,12Z,15Z,18Z,21Z)-tetracosapentaenoyl-CoA [cytosol] → (9Z,12Z,15Z,18Z,21Z)-tetracosapentaenoyl-CoA [mitochondria] | several | - | - | - Closed in the default model.
Transport of 3, 4-Dihydroxyphenylethanol via Passive Diffusion | 3,4-Dihydroxyphenylethanol [extracellular] ⇌ 3,4-Dihydroxyphenylethanol [cytosol] | several | - | - | -
Galactocerebroside Intracellular Transport | D-galactosyl-N-acylsphingosine [cytosol] → D-galactosyl-N-acylsphingosine [endoplasmic reticulum] | several | - | - | - Closed in the default model.
Galactocerebroside Intracellular Transport | D-galactosyl-N-acylsphingosine [cytosol] → D-galactosyl-N-acylsphingosine [nucleus] | several | - | - | - Closed in the default model.
Ceramide Transport Protei | ceramide pool [cytosol] → ceramide pool [nucleus] | several | - | - | - Closed in the default model.
Transport of Gd1A | GD1a [Golgi apparatus] → GD1a [cytosol] | several | - | - | - Closed in the default model.
ADP/ATP Transporter, Golgi | ADP [Golgi apparatus] + ATP [cytosol] → ADP [cytosol] + ATP [Golgi apparatus] | several | - | - | - Closed in the default model.
Transport of Gd1B | GD1b [cytosol] → GD1b [lysosome] | several | - | - | - Closed in the default model.
Adenosine 3', 5'-Bisphosphate Lysosome Transport | PAP [lysosome] → PAP [cytosol] | several | - | - | - Closed in the default model.
Glucuronidated bile acid excretion (CA-24G) | ATP [cytosol] + H2O [cytosol] + Cholic acid-24glucuronide, CA-24G [cytosol] → ADP [cytosol] + H+ [cytosol] + Pi [cytosol] + Cholic acid-24glucuronide, CA-24G [extracellular] | several | - | ABCC2 or ABCC3 or ABCG2 | 10529008, 25210150 Closed in the default model.
Glucuronidated Compound Transport (CA-24G) | Cholic acid-24glucuronide, CA-24G [cytosol] → Cholic acid-24glucuronide, CA-24G [endoplasmic reticulum] | several | - | - | - Closed in the default model.
Glucuronidated bile acid excretion (CDCA-24G) | ATP [cytosol] + H2O [cytosol] + Chenodeoxycholic acid-24glucuronide, CDCA-24G [cytosol] → ADP [cytosol] + H+ [cytosol] + Pi [cytosol] + Chenodeoxycholic acid-24glucuronide, CDCA-24G [extracellular] | several | - | ABCC2 or ABCB11 or ABCC3 or ABCG2 | 10529008, 25210150 Closed in the default model.
Glucuronidated Compound Transport (CDCA-24G) | Chenodeoxycholic acid-24glucuronide, CDCA-24G [cytosol] → Chenodeoxycholic acid-24glucuronide, CDCA-24G [endoplasmic reticulum] | several | - | - | - Closed in the default model.
Glucuronidated bile acid excretion (CDCA-3G) | ATP [cytosol] + H2O [cytosol] + Chenodeoxycholic acid-3glucuronide, CDCA-3G [cytosol] → ADP [cytosol] + H+ [cytosol] + Pi [cytosol] + Chenodeoxycholic acid-3glucuronide, CDCA-3G [extracellular] | several | - | ABCC2 or ABCB11 or ABCC3 or ABCG2 | 10529008, 25210150 Closed in the default model.
Glucuronidated Compound Transport (CDCA-3G) | Chenodeoxycholic acid-3glucuronide, CDCA-3G [cytosol] → Chenodeoxycholic acid-3glucuronide, CDCA-3G [endoplasmic reticulum] | several | - | - | - Closed in the default model.
Glucuronidated bile acid excretion (DCA-24g) | ATP [cytosol] + H2O [cytosol] + Deoxycholic acid-24glucuronide, CDA-24G [cytosol] → ADP [cytosol] + H+ [cytosol] + Pi [cytosol] + Deoxycholic acid-24glucuronide, CDA-24G [extracellular] | several | - | ABCC2 or ABCB11 or ABCC3 or ABCG2 | 10529008, 25210150 Closed in the default model.
Glucuronidated Compound Transport (DCA-24g) | Deoxycholic acid-24glucuronide, CDA-24G [cytosol] → Deoxycholic acid-24glucuronide, CDA-24G [endoplasmic reticulum] | several | - | - | - Closed in the default model.
Glucuronidated bile acid excretion (DCA-3G) | ATP [cytosol] + H2O [cytosol] + Deoxycholic acid-3glucuronide, CDA-3G [cytosol] → ADP [cytosol] + H+ [cytosol] + Pi [cytosol] + Deoxycholic acid-3glucuronide, CDA-3G [extracellular] | several | - | ABCC2 or ABCB11 or ABCC3 or ABCG2 | 10529008, 25210150 Closed in the default model.
Glucuronidated Compound Transport (DCA-3G) | Deoxycholic acid-3glucuronide, CDA-3G [cytosol] → Deoxycholic acid-3glucuronide, CDA-3G [endoplasmic reticulum] | several | - | - | - Closed in the default model.
Glucuronidated bile acid excretion (HCA-24G) | ATP [cytosol] + H2O [cytosol] + Hyocholic acid-24glucuronide, HCA-24G [cytosol] → ADP [cytosol] + H+ [cytosol] + Pi [cytosol] + Hyocholic acid-24glucuronide, HCA-24G [extracellular] | several | - | ABCC2 or ABCB11 or ABCC3 or ABCG2 | 10529008, 25210150 Closed in the default model.
Glucuronidated Compound Transport (HCA-24G) | Hyocholic acid-24glucuronide, HCA-24G [cytosol] → Hyocholic acid-24glucuronide, HCA-24G [endoplasmic reticulum] | several | - | - | - Closed in the default model.
Glucuronidated bile acid excretion (HCA-6G) | ATP [cytosol] + H2O [cytosol] + Hyocholic acid-6glucuronide, HCA-6G [cytosol] → ADP [cytosol] + H+ [cytosol] + Pi [cytosol] + Hyocholic acid-6glucuronide, HCA-6G [extracellular] | several | - | ABCC2 or ABCB11 or ABCC3 or ABCG2 | 10529008, 25210150 Closed in the default model.
Glucuronidated Compound Transport (HCA-6G) | Hyocholic acid-6glucuronide, HCA-6G [cytosol] → Hyocholic acid-6glucuronide, HCA-6G [endoplasmic reticulum] | several | - | - | - Closed in the default model.
Glucuronidated bile acid excretion (HDCA-24G) | ATP [cytosol] + H2O [cytosol] + Hyodeoxycholic acid-24glucuronide, HDCA-24G [cytosol] → ADP [cytosol] + H+ [cytosol] + Pi [cytosol] + Hyodeoxycholic acid-24glucuronide, HDCA-24G [extracellular] | several | - | ABCC2 or ABCB11 or ABCC3 or ABCG2 | 10529008, 25210150 Closed in the default model.
Glucuronidated Compound Transport (HDCA-24G) | Hyodeoxycholic acid-24glucuronide, HDCA-24G [cytosol] → Hyodeoxycholic acid-24glucuronide, HDCA-24G [endoplasmic reticulum] | several | - | - | - Closed in the default model.
Glucuronidated bile acid excretion (HDCA-6G) | ATP [cytosol] + H2O [cytosol] + Hyodeoxycholic acid-6glucuronide, HDCA-6G [cytosol] → ADP [cytosol] + H+ [cytosol] + Pi [cytosol] + Hyodeoxycholic acid-6glucuronide, HDCA-6G [extracellular] | several | - | ABCC2 or ABCB11 or ABCC3 or ABCG2 | 10529008, 25210150 Closed in the default model.
Glucuronidated Compound Transport (HDCA-6G) | Hyodeoxycholic acid-6glucuronide, HDCA-6G [cytosol] → Hyodeoxycholic acid-6glucuronide, HDCA-6G [endoplasmic reticulum] | several | - | - | - Closed in the default model.
Glucuronidated bile acid excretion (LCA-24G) | ATP [cytosol] + H2O [cytosol] + Lithocholic acid-24glucuronide, CDCA-24G [cytosol] → ADP [cytosol] + H+ [cytosol] + Pi [cytosol] + Lithocholic acid-24glucuronide, CDCA-24G [extracellular] | several | - | ABCC2 or ABCB11 or ABCC3 or ABCG2 | 10529008, 25210150 Closed in the default model.
Glucuronidated Compound Transport (LCA-24G) | Lithocholic acid-24glucuronide, CDCA-24G [cytosol] → Lithocholic acid-24glucuronide, CDCA-24G [endoplasmic reticulum] | several | - | - | - Closed in the default model.
Glucuronidated bile acid excretion (LCA-3G) | ATP [cytosol] + H2O [cytosol] + Lithocholic acid-3glucuronide, CDCA-3G [cytosol] → ADP [cytosol] + H+ [cytosol] + Pi [cytosol] + Lithocholic acid-3glucuronide, CDCA-3G [extracellular] | several | - | ABCC2 or ABCB11 or ABCC3 or ABCG2 | 10529008, 25210150 Closed in the default model.
Glucuronidated Compound Transport (LCA-3G) | Lithocholic acid-3glucuronide, CDCA-3G [cytosol] → Lithocholic acid-3glucuronide, CDCA-3G [endoplasmic reticulum] | several | - | - | - Closed in the default model.
Bile salt transport (hyodeoxycholic acid) | hyodeoxycholate [cytosol] → hyodeoxycholate [endoplasmic reticulum] | several | - | - | 15975683 Closed in the default model.
1A25HVITD2tm | 1-alpha,25-dihydroxyvitamin D2 [mitochondria] → 1-alpha,25-dihydroxyvitamin D2 [cytosol] | several | - | - | - Closed in the default model.
1A25HVITD2t | 1-alpha,25-dihydroxyvitamin D2 [cytosol] → 1-alpha,25-dihydroxyvitamin D2 [extracellular] | several | - | - | - Closed in the default model.
DCMPtm | dCMP [mitochondria] → dCMP [cytosol] | several | - | - | - Closed in the default model.
Htmi | H+ [inner mitochondria] → H+ [mitochondria] | several | - | SLC25A14 or UCP1 or SLC25A27 or UCP3 or UCP2 | - Closed in the default model.
MAR10023 | biomass [cytosol] → biomass [extracellular] | several | - | - | -
acyl-CoA pool transport (Cytosol to Peroxisome) | acyl-CoA pool [cytosol] → acyl-CoA pool [peroxisome] | several | - | - | - Closed in the default model.
TAG-chylomicron pool transport (Cytosol to Extracellular) | TAG-chylomicron pool [cytosol] → TAG-chylomicron pool [extracellular] | several | - | - | - Closed in the default model.
TAG-chylomicron pool transport (Cytosol to Lysosome) | TAG-chylomicron pool [cytosol] → TAG-chylomicron pool [lysosome] | several | - | - | - Closed in the default model.
1,2-diacylglycerol-LD-PC pool transport(Cytosol to Golgi apparatus) | 1,2-diacylglycerol-LD-PC pool [cytosol] ⇌ 1,2-diacylglycerol-LD-PC pool [Golgi apparatus] | several | - | - | -
1,2-diacylglycerol-LD-PC pool transport(Cytosol to Nucleus) | 1,2-diacylglycerol-LD-PC pool [cytosol] → 1,2-diacylglycerol-LD-PC pool [nucleus] | several | - | - | - Closed in the default model.
1,2-diacylglycerol-LD-PC pool transport(Cytosol to Extracellular) | 1,2-diacylglycerol-LD-PC pool [cytosol] → 1,2-diacylglycerol-LD-PC pool [extracellular] | several | - | - | -
1,2-diacylglycerol-LD-PI pool transport(Cytosol to Extracellular) | 1,2-diacylglycerol-LD-PI pool [cytosol] → 1,2-diacylglycerol-LD-PI pool [nucleus] | several | - | - | - Closed in the default model.
CDP-diacylglycerol-CL pool transport(Cytosol to Mitochondria) | CDP-diacylglycerol-CL pool [cytosol] ⇌ CDP-diacylglycerol-CL pool [mitochondria] | several | - | - | -
fatty acid-chylomicron pool transport(Cytosol to Extracellular) | fatty acid-chylomicron pool [cytosol] → fatty acid-chylomicron pool [extracellular] | several | - | - | - Closed in the default model.
fatty acid-VLDL pool transport(Cytosol to Extracellular) | fatty acid-VLDL pool [cytosol] → fatty acid-VLDL pool [extracellular] | several | - | - | - Closed in the default model.
phosphatidate-LD-PI pool transport(Cytosol to Mitochondria) | phosphatidate-LD-PI pool [cytosol] → phosphatidate-LD-PI pool [mitochondria] | several | - | - | - Closed in the default model.
phosphatidate-LD-PI pool transport(Cytosol to Endoplasmic reticulum) | phosphatidate-LD-PI pool [cytosol] ⇌ phosphatidate-LD-PI pool [endoplasmic reticulum] | several | - | - | -
protein transport (Cytosol to Endoplasmic reticulum) | [protein] [cytosol] ⇌ [protein] [endoplasmic reticulum] | several | - | - | -
N-formyl-L-glutamate transport (Cytosol to Extracellular) | N-formyl-L-glutamate [cytosol] → N-formyl-L-glutamate [extracellular] | several | - | - | - Closed in the default model.
MAR10100 | ATP [cytosol] + H2O [cytosol] + taurodehydrocholic acid [cytosol] → ADP [cytosol] + H+ [cytosol] + Pi [cytosol] + taurodehydrocholic acid [extracellular] | several | - | ABCB11 or ABCC3 | 17404808, 19498215 Closed in the default model.
MAR10101 | ATP [cytosol] + H2O [cytosol] + taurohyocholic acid [cytosol] → ADP [cytosol] + H+ [cytosol] + Pi [cytosol] + taurohyocholic acid [extracellular] | several | - | ABCB11 or ABCC3 | 17404808, 19498215 Closed in the default model.
MAR10102 | ATP [cytosol] + H2O [cytosol] + glycohyocholic acid [cytosol] → ADP [cytosol] + H+ [cytosol] + Pi [cytosol] + glycohyocholic acid [extracellular] | several | - | ABCB11 or ABCC3 | 17404808, 19498215 Closed in the default model.
MAR10109 | ATP [cytosol] + H2O [cytosol] + glycodehydrocholic acid [cytosol] → ADP [cytosol] + H+ [cytosol] + Pi [cytosol] + glycodehydrocholic acid [extracellular] | several | - | ABCB11 or ABCC3 | 17404808, 19498215 Closed in the default model.
MAR10117 | ATP [cytosol] + H2O [cytosol] + tauro-omega-muricholic acid [cytosol] → ADP [cytosol] + H+ [cytosol] + Pi [cytosol] + tauro-omega-muricholic acid [extracellular] | several | - | ABCB11 or ABCC3 | 17404808, 19498215 Closed in the default model.
MAR10126 | ATP [cytosol] + H2O [cytosol] + glycohyodeoxycholic acid [cytosol] → ADP [cytosol] + H+ [cytosol] + Pi [cytosol] + glycohyodeoxycholic acid [extracellular] | several | - | ABCB11 or ABCC3 | 17404808, 19498215 Closed in the default model.
MAR00025 | activation-ppara [nucleus] → activation-ppara [cytosol] | several | - | ME1 or TRIB3 or SULT2A1 or HMGCS1 or G0S2 or SLC27A1 or GLIPR1 or RGL1 or TNFRSF21 or TIAM2 or PLIN2 or NPAS2 or TXNRD1 | 12505311, 14999402, 19710929, 17604218, 16476485, 18288277, 16503871, 10529898, 11330046 Closed in the default model.
MAR00030 | activation-ppara [cytosol] → activation-ppara [nucleus] | several | - | PDK4 or ABCB4 or FAS or SREBF1 or SCD or PLTP or SULT2A1 or CBX1 or CPT1A or APOA5 or EHHADH or ACADM or APOA1 or SLC27A1 or HMGCS2 or FADS2 or CD36 or MTTP or PLIN2 or FADS1 or ACSL1 or UGT2B4 or CPT2 or APOA2 or ACOX1 or FABP1 or ABCA1 or PLIN1 or PEX11A or SLC27A4 or GPD1 or ANGPTL4 or FASN or LPL or CIDEA or PNPLA2 or DGAT1 or PDIA2 or CYP4A11 or ACACA | 12505311, 14999402, 19710929, 17604218, 16476485, 18288277, 16503871, 10529898, 11330046 Closed in the default model.
MAR01592 | 7alpha,12alpha-dihydroxycholest-4-en-3-one [endoplasmic reticulum] + ATP [endoplasmic reticulum] + H2O [endoplasmic reticulum] → 7alpha,12alpha-dihydroxycholest-4-en-3-one [cytosol] + ADP [endoplasmic reticulum] + H+ [endoplasmic reticulum] + Pi [endoplasmic reticulum] | several | - | - | 12543708 Closed in the default model.
MAR01593 | 7alpha,12alpha-dihydroxycholest-4-en-3-one [cytosol] → 7alpha,12alpha-dihydroxycholest-4-en-3-one [endoplasmic reticulum] | several | - | - | 12543708 Closed in the default model.
Transport of 7Alpha, 12Alpha-Dihydroxycholest-4-En-3-One, Active Transport | 7alpha,12alpha-dihydroxycholest-4-en-3-one [cytosol] + ATP [cytosol] + H2O [cytosol] → ADP [cytosol] + H+ [cytosol] + Pi [cytosol] + 7alpha,12alpha-dihydroxycholest-4-en-3-one [extracellular] | several | - | ABCB11 or ABCC3 or ABCC11 | 19498215 Closed in the default model.
MAR09581 | guanidine [cytosol] → guanidine [extracellular] | several | - | SLC22A3 or SLC22A1 | - Closed in the default model.
MAR09582 | guanidine [extracellular] + H+ [extracellular] → guanidine [cytosol] + H+ [cytosol] | several | - | SLC47A1 or SLC47A2 | - Closed in the default model.
MAR09583 | metformin [cytosol] → metformin [extracellular] | several | - | SLC22A2 or SLC22A1 | - Closed in the default model.
MAR09584 | H+ [extracellular] + metformin [extracellular] → H+ [cytosol] + metformin [cytosol] | several | - | SLC47A1 or SLC47A2 | - Closed in the default model.
MAR00018 | cholesterol [cytosol] ⇌ cholesterol [extracellular] | several | - | NPC1L1 | -
MAR00019 | cholesterol-ester pool [extracellular] → cholesterol-ester pool [lysosome] | several | - | SCARB1 | - Closed in the default model.
MAR03597 | cholesterol-ester pool [lysosome] → cholesterol-ester pool [endoplasmic reticulum] | several | - | - | - Closed in the default model.
MAR00020 | cholesterol-ester pool [cytosol] ⇌ cholesterol-ester pool [endoplasmic reticulum] | several | - | - | -
MAR00444 | glycerol [cytosol] → glycerol [extracellular] | several | - | AQP7 or AQP3 or AQP7B | 9124577 Closed in the default model.
Water And Glycerol Transport by Aqp | glycerol [extracellular] + H2O [extracellular] ⇌ glycerol [cytosol] + H2O [cytosol] | several | - | AQP9 or AQP10 or AQP7 or AQP3 | -
MAR00446 | glycerol [cytosol] → glycerol [mitochondria] | several | - | - | 9124577 Closed in the default model.
MAR00469 | ATP [cytosol] + H2O [cytosol] + PE-LD pool [cytosol] → ADP [cytosol] + H+ [cytosol] + PE-LD pool [extracellular] + Pi [cytosol] | several | - | - | 12663868, 16622704, 17404808 Closed in the default model.
Phosphatidylethanolamine Flippase | ATP [cytosol] + H2O [cytosol] + PE-LD pool [extracellular] → ADP [cytosol] + H+ [cytosol] + PE-LD pool [cytosol] + Pi [cytosol] | several | 3.6.3.1 | ABCB4 or ATP8A1 or ATP10A | 10198212, 10856717, 11353404 Closed in the default model.
MAR08528 | PE-LD pool [cytosol] → PE-LD pool [mitochondria] | several | - | - | - Closed in the default model.
MAR00464 | PE-LD pool [cytosol] → PE-LD pool [endoplasmic reticulum] | several | - | - | - Closed in the default model.
Phosphatidylethanolamine Flippase | ATP [cytosol] + H2O [cytosol] + PE-LD pool [cytosol] → ADP [cytosol] + H+ [cytosol] + PE-LD pool [mitochondria] + Pi [cytosol] | several | 3.6.3.1 | ATP8A1 or ATP10A | 10198212, 10856717, 11353404 Closed in the default model.
Phosphatidylethanolamine Transport | PE-LD pool [extracellular] ⇌ PE-LD pool [cytosol] | several | 2.3.1.12 | - | 11591435, 12814641, 15599942, 1679347, 7487879, 8188243
MAR01910 | ATP [endoplasmic reticulum] + cholesterol [endoplasmic reticulum] + H2O [endoplasmic reticulum] → ADP [endoplasmic reticulum] + cholesterol [cytosol] + H+ [endoplasmic reticulum] + Pi [endoplasmic reticulum] | several | - | - | 15209530 Closed in the default model.
MAR01911 | ATP [cytosol] + cholesterol [cytosol] + H2O [cytosol] → ADP [cytosol] + cholesterol [extracellular] + H+ [cytosol] + Pi [cytosol] | several | - | (ABCG5 and ABCG8) or ABCA1 or ABCG1 | 12663868, 16622704, 17404808 Closed in the default model.
MAR01919 | cholesterol + PAPS → cholesterol-sulfate + H+ + PAP | cytosol | 2.8.2.2 | SULT2B1 or SULT1A3 | -
MAR07949 | cholesterol-sulfate [cytosol] → cholesterol-sulfate [endoplasmic reticulum] | several | - | - | - Closed in the default model.
Transport of Cholesterol Sulfate, Extracellular Space, within Lipoproteins | cholesterol-sulfate [cytosol] → cholesterol-sulfate [extracellular] | several | - | - | 10998465
MAR01915 | cholesterol [cytosol] → cholesterol [mitochondria] | several | - | - | - Closed in the default model.
Cholesterol Intracellular Transport | cholesterol [endoplasmic reticulum] ⇌ cholesterol [mitochondria] | several | - | - | 12370263, 12770731
MAR01917 | cholesterol [cytosol] → cholesterol [lysosome] | several | - | HDLBP or NPC1 | - Closed in the default model.
MAR05046 | cholesterol [lysosome] → cholesterol [mitochondria] | several | - | STARD3 | - Closed in the default model.
MAR05045 | cholesterol [lysosome] → cholesterol [endoplasmic reticulum] | several | - | - | - Closed in the default model.
MAR01530 | cholesterol [cytosol] ⇌ cholesterol [endoplasmic reticulum] | several | - | - | -
ATP-Binding Cassette (ABC) Tcdb:3.A.1.204.5 | ATP [endoplasmic reticulum] + cholesterol [endoplasmic reticulum] + H2O [endoplasmic reticulum] → ADP [endoplasmic reticulum] + cholesterol [extracellular] + H+ [endoplasmic reticulum] + Pi [endoplasmic reticulum] | several | - | ABCG5 and ABCG8 | 15209530 Closed in the default model.
MAR01916 | cholesterol [cytosol] → cholesterol [Golgi apparatus] | several | - | HDLBP or NPC1 | - Closed in the default model.
MAR08661 | ATP [cytosol] + cholesterol [Golgi apparatus] + H2O [cytosol] → ADP [cytosol] + cholesterol [cytosol] + H+ [cytosol] + Pi [cytosol] | several | - | ABCA1 | - Closed in the default model.
MAR04321 | fructose [cytosol] ⇌ fructose [extracellular] | several | - | SLC2A9 or SLC2A11 or SLC2A8 or SLC2A5 or SLC2A2 or SLC2A7 | 12750891
MAR08872 | fructose [extracellular] + Na+ [extracellular] → fructose [cytosol] + Na+ [cytosol] | several | - | SLC5A9 | - Closed in the default model.
MAR04844 | adenosine [cytosol] + inosine [extracellular] → adenosine [extracellular] + inosine [cytosol] | several | 2.3.1.85 | FASN | 1550832, 8438778 Closed in the default model.
MAR04845 | adenosine [extracellular] + Na+ [extracellular] → adenosine [cytosol] + Na+ [cytosol] | several | - | SLC28A2 or SLC28A1 or SLC28A3 | 12856181, 10772724 Closed in the default model.
MAR05032 | adenosine [cytosol] → adenosine [extracellular] | several | - | SLC29A1 or SLC29A4 or SLC29A2 | 12838422, 12006583, 14747464, 16595656, 17187757, 17279066, 7479738 Closed in the default model.
MAR06355 | adenosine [extracellular] + 2 Na+ [extracellular] → adenosine [cytosol] + 2 Na+ [cytosol] | several | - | SLC28A3 | 12856181 Closed in the default model.
MAR05031 | adenosine [cytosol] → adenosine [mitochondria] | several | - | SLC29A1 | 12838422, 12006583, 14747464, 16595656, 17187757, 17279066, 7479738 Closed in the default model.
MAR07714 | adenosine [cytosol] → adenosine [lysosome] | several | - | SLC29A3 | - Closed in the default model.
Adenosine Transport Cnt3 | adenosine [extracellular] + H+ [extracellular] ⇌ adenosine [cytosol] + H+ [cytosol] | several | - | SLC29A4 or SLC28A3 | -
MAR05042 | inosine [cytosol] → inosine [extracellular] | several | - | SLC29A1 or SLC29A2 | 12838422, 12006583, 14747464, 16595656, 17187757, 17279066, 7479738 Closed in the default model.
MAR06353 | inosine [extracellular] + Na+ [extracellular] → inosine [cytosol] + Na+ [cytosol] | several | - | SLC28A2 or SLC28A3 | 12856181, 10772724 Closed in the default model.
MAR06357 | inosine [extracellular] + 2 Na+ [extracellular] → inosine [cytosol] + 2 Na+ [cytosol] | several | - | SLC28A3 | 12856181 Closed in the default model.
Inosine Transport in via Proton Symport, Reversible | H+ [extracellular] + inosine [extracellular] → H+ [cytosol] + inosine [cytosol] | several | - | SLC28A3 | - Closed in the default model.
MAR04861 | inositol [cytosol] ⇌ inositol [extracellular] | several | - | SLC2A13 | 10785372, 1313850, 1992775, 3085711, 7822436, 8240303
MAR08911 | inositol [extracellular] + Na+ [extracellular] → inositol [cytosol] + Na+ [cytosol] | several | - | SLC5A3 | - Closed in the default model.
MAR04860 | inositol [cytosol] → inositol [endoplasmic reticulum] | several | - | - | 10785372, 1313850, 1992775, 3085711, 7822436, 8240303 Closed in the default model.
MAR08912 | inositol [extracellular] + 2 Na+ [extracellular] → inositol [cytosol] + 2 Na+ [cytosol] | several | - | SLC5A11 or SLC5A3 | - Closed in the default model.
MAR09611 | H+ [extracellular] + inositol [extracellular] → H+ [cytosol] + inositol [cytosol] | several | - | SLC2A13 | - Closed in the default model.
MAR04958 | ribose [cytosol] ⇌ ribose [extracellular] | several | - | - | 15234337
Ribose Transport in via Proton Symporter | H+ [extracellular] + ribose [extracellular] → H+ [cytosol] + ribose [cytosol] | several | - | - | 15234337 Closed in the default model.
MAR04983 | Na+ [extracellular] + thymidine [extracellular] → Na+ [cytosol] + thymidine [cytosol] | several | - | SLC28A1 | 12856181, 10772724 Closed in the default model.
MAR05034 | thymidine [cytosol] ⇌ thymidine [extracellular] | several | - | SLC29A1 or SLC29A2 | 12838422, 12006583, 14747464, 16595656, 17187757, 17279066, 7479738
MAR06356 | 2 Na+ [extracellular] + thymidine [extracellular] → 2 Na+ [cytosol] + thymidine [cytosol] | several | - | SLC28A3 | 12856181 Closed in the default model.
MAR05033 | thymidine [cytosol] → thymidine [mitochondria] | several | - | SLC29A1 | 12838422, 12006583, 14747464, 16595656, 17187757, 17279066, 7479738 Closed in the default model.
MAR07726 | thymidine [cytosol] → thymidine [lysosome] | several | - | SLC29A3 | - Closed in the default model.
Thymidine Transport in via Proton Symport Reversible | H+ [extracellular] + thymidine [extracellular] → H+ [cytosol] + thymidine [cytosol] | several | - | SLC28A3 | - Closed in the default model.
MAR04989 | nicotinate [cytosol] → nicotinate [extracellular] | several | - | - | 17928533 Closed in the default model.
Transport of Nicotinate | H+ [extracellular] + nicotinate [extracellular] → H+ [cytosol] + nicotinate [cytosol] | several | - | SLC22A13 | 18411268, 15728713 Closed in the default model.
Nicotinate Transport by Smct1 | Na+ [extracellular] + nicotinate [extracellular] ⇌ Na+ [cytosol] + nicotinate [cytosol] | several | - | SLC5A8 | -
MAR04992 | creatine [cytosol] ⇌ creatine [extracellular] | several | - | SLC6A8 | 11165387, 12110547, 12145274, 15918910, 3896131, 9386672
MAR08429 | creatine [extracellular] + 2 Na+ [extracellular] → creatine [cytosol] + 2 Na+ [cytosol] | several | - | SLC6A8 | - Closed in the default model.
MAR08428 | creatine [cytosol] → creatine [mitochondria] | several | - | - | - Closed in the default model.
MAR05003 | cytidine [cytosol] → cytidine [extracellular] | several | - | SLC29A1 or SLC29A2 | 12838422, 12006583, 14747464, 16595656, 17187757, 17279066, 7479738 Closed in the default model.
MAR05038 | cytidine [extracellular] + Na+ [extracellular] → cytidine [cytosol] + Na+ [cytosol] | several | - | SLC28A1 | 12856181, 10772724 Closed in the default model.
MAR07723 | cytidine [cytosol] → cytidine [mitochondria] | several | - | SLC29A1 | - Closed in the default model.
MAR08447 | cytidine [cytosol] → cytidine [nucleus] | several | - | - | - Closed in the default model.
MAR07722 | cytidine [cytosol] → cytidine [lysosome] | several | - | SLC29A3 | - Closed in the default model.
MAR06361 | cytidine [extracellular] + 2 Na+ [extracellular] → cytidine [cytosol] + 2 Na+ [cytosol] | several | - | SLC28A3 | 12856181 Closed in the default model.
Cytidine Transport in via Proton Symport, Reversible | cytidine [extracellular] + H+ [extracellular] → cytidine [cytosol] + H+ [cytosol] | several | - | SLC28A3 | - Closed in the default model.
MAR05008 | deoxyuridine [cytosol] ⇌ deoxyuridine [extracellular] | several | - | SLC29A1 or SLC29A2 | 12838422, 12006583, 14747464, 16595656, 17187757, 17279066, 7479738
MAR06352 | deoxyuridine [extracellular] + Na+ [extracellular] → deoxyuridine [cytosol] + Na+ [cytosol] | several | - | SLC28A2 or SLC28A1 or SLC28A3 | 12856181, 10772724 Closed in the default model.
MAR08868 | deoxyuridine [cytosol] → deoxyuridine [nucleus] | several | - | - | - Closed in the default model.
MAR06362 | deoxyuridine [extracellular] + 2 Na+ [extracellular] → deoxyuridine [cytosol] + 2 Na+ [cytosol] | several | - | SLC28A3 | 12856181 Closed in the default model.
MAR05013 | spermine [cytosol] ⇌ spermine [extracellular] | several | - | SLC22A1 | 1526979
Spermine Transport via Proton Antiport | H+ [cytosol] + spermine [extracellular] → H+ [extracellular] + spermine [cytosol] | several | - | - | 21749716 Closed in the default model.
MAR05021 | ascorbate [extracellular] + Na+ [extracellular] → ascorbate [cytosol] + Na+ [cytosol] | several | - | SLC23A2 or SLC23A1 | 14977409 Closed in the default model.